Glycolysis/gluconeogenesis in Clostridium ramosum VPI 0427, DSM 1402
Subsystem of AGORA 1.03 Clostridium ramosum VPI 0427, DSM 1402, a genome-scale metabolic model of Clostridium ramosum VPI 0427, DSM 1402. It holds 31 reactions and 70 genes.

1. 6-phospho-beta-glucosidase, EC 3.2.1.86
   H2O + Salicin 6-phosphate -> 2-(Hydroxymethyl)phenol + D-Glucose 6-phosphate  (cytosol)
   Genes: 445974.6.peg.1000 or (445974.6.peg.1196 and 445974.6.peg.1198) or (445974.6.peg.1347 and 445974.6.peg.2534) or 445974.6.peg.1418 or (445974.6.peg.1440 and 445974.6.peg.2942 and 445974.6.peg.2949 and 445974.6.peg.809) or 445974.6.peg.146 or (445974.6.peg.1607 and 445974.6.peg.987) or 445974.6.peg.1625 or 445974.6.peg.1630 or 445974.6.peg.1640 or (445974.6.peg.1786 and 445974.6.peg.2012 and 445974.6.peg.347) or (445974.6.peg.1793 and 445974.6.peg.1796 and 445974.6.peg.366) or 445974.6.peg.1814 or (445974.6.peg.1826 and 445974.6.peg.2997 and 445974.6.peg.3002) or 445974.6.peg.197 or 445974.6.peg.2245 or 445974.6.peg.2588 or 445974.6.peg.2687 or 445974.6.peg.2707 or 445974.6.peg.2848 or 445974.6.peg.2860 or (445974.6.peg.3009 and 445974.6.peg.3014) or 445974.6.peg.362 or (445974.6.peg.381 and 445974.6.peg.844) or 445974.6.peg.539 or 445974.6.peg.749 or 445974.6.peg.982

2. alpha-D-Glucose 6-phosphate ketol-isomerase, EC 5.1.3.15, 5.3.1.9
   D-Glucose 6-phosphate <-> beta-D-glucose 6-phosphate  (cytosol)
   Genes: 445974.6.peg.2175

3. beta-D-Glucose 6-phosphate ketol-isomerase, EC 5.3.1.9
   beta-D-glucose 6-phosphate <-> D-Fructose 6-phosphate  (cytosol)
   Genes: 445974.6.peg.2175

4. Phosphofructokinase, EC 2.7.1.11
   ATP + D-Fructose 6-phosphate -> ADP + D-Fructose 1,6-bisphosphate + H+  (cytosol)
   Genes: 445974.6.peg.170 or 445974.6.peg.2240 or 445974.6.peg.2910 or 445974.6.peg.90

5. Fructose-Bisphosphate Aldolase, EC 4.1.2.13
   D-Fructose 1,6-bisphosphate <-> Dihydroxyacetone phosphate + Glyceraldehyde 3-phosphate  (cytosol)
   Genes: 445974.6.peg.189 or 445974.6.peg.305

6. Triose-Phosphate Isomerase, EC 5.3.1.1
   Dihydroxyacetone phosphate <-> Glyceraldehyde 3-phosphate  (cytosol)
   Genes: 445974.6.peg.3057

7. Glyceraldehyde-3-Phosphate Dehydrogenase, EC 1.2.1.12, 1.2.1.59
   Glyceraldehyde 3-phosphate + NAD+ + phosphate <-> 3-Phospho-D-glyceroyl phosphate + H+ + NADH  (cytosol)
   Genes: 445974.6.peg.2772

8. Phosphoglycerate Kinase, EC 2.7.2.3
   3-Phospho-D-glycerate + ATP <-> 3-Phospho-D-glyceroyl phosphate + ADP  (cytosol)
   Genes: 445974.6.peg.3056

9. Pyrophosphate--fructose 6-phosphate 1-phosphotransferase, beta subunit (EC 2.7.1.90)
   D-Fructose 6-phosphate + Diphosphate -> D-Fructose 1,6-bisphosphate + H+ + phosphate  (cytosol)
   Genes: 445974.6.peg.1964 or 445974.6.peg.750

10. Glucose-6-Phosphate Isomerase, EC 5.3.1.9
   D-Glucose 6-phosphate <-> D-Fructose 6-phosphate  (cytosol)
   Genes: 445974.6.peg.2175

11. phosphoglucomutase
   beta D-Glucose 1-phosphate <-> beta-D-glucose 6-phosphate  (cytosol)
   Genes: 445974.6.peg.2976

12. Phosphoglucomutase, EC 5.4.2.2, 5.4.2.5, 5.4.2.8
   D-Glucose 1-phosphate <-> D-Glucose 6-phosphate  (cytosol)

13. Salicin 6 phosphate glucohydrolase
   H2O + Salicin 6-phosphate -> 2-(Hydroxymethyl)phenol + beta-D-glucose 6-phosphate  (cytosol)
   Genes: 445974.6.peg.1000 or (445974.6.peg.1196 and 445974.6.peg.1198) or (445974.6.peg.1347 and 445974.6.peg.2534) or 445974.6.peg.1418 or (445974.6.peg.1440 and 445974.6.peg.2942 and 445974.6.peg.2949 and 445974.6.peg.809) or 445974.6.peg.146 or (445974.6.peg.1607 and 445974.6.peg.987) or 445974.6.peg.1625 or 445974.6.peg.1630 or 445974.6.peg.1640 or (445974.6.peg.1786 and 445974.6.peg.2012 and 445974.6.peg.347) or (445974.6.peg.1793 and 445974.6.peg.1796 and 445974.6.peg.366) or 445974.6.peg.1814 or (445974.6.peg.1826 and 445974.6.peg.2997 and 445974.6.peg.3002) or 445974.6.peg.197 or 445974.6.peg.2245 or 445974.6.peg.2588 or 445974.6.peg.2687 or 445974.6.peg.2707 or 445974.6.peg.2848 or 445974.6.peg.2860 or (445974.6.peg.3009 and 445974.6.peg.3014) or 445974.6.peg.362 or (445974.6.peg.381 and 445974.6.peg.844) or 445974.6.peg.539 or 445974.6.peg.749 or 445974.6.peg.982

14. Arbutin 6-phosphate glucohydrolase, EC 3.2.1.86
   Arbutin 6-phosphate + H2O -> D-Glucose 6-phosphate + Hydroquinone  (cytosol)
   Genes: 445974.6.peg.1000 or (445974.6.peg.1196 and 445974.6.peg.1198) or (445974.6.peg.1347 and 445974.6.peg.2534) or 445974.6.peg.1418 or (445974.6.peg.1440 and 445974.6.peg.2942 and 445974.6.peg.2949 and 445974.6.peg.809) or 445974.6.peg.146 or (445974.6.peg.1607 and 445974.6.peg.987) or 445974.6.peg.1625 or 445974.6.peg.1630 or 445974.6.peg.1640 or (445974.6.peg.1786 and 445974.6.peg.2012 and 445974.6.peg.347) or (445974.6.peg.1793 and 445974.6.peg.1796 and 445974.6.peg.366) or 445974.6.peg.1814 or (445974.6.peg.1826 and 445974.6.peg.2997 and 445974.6.peg.3002) or 445974.6.peg.197 or 445974.6.peg.2245 or 445974.6.peg.2588 or 445974.6.peg.2687 or 445974.6.peg.2707 or 445974.6.peg.2848 or 445974.6.peg.2860 or (445974.6.peg.3009 and 445974.6.peg.3014) or 445974.6.peg.362 or (445974.6.peg.381 and 445974.6.peg.844) or 445974.6.peg.539 or 445974.6.peg.749 or 445974.6.peg.982

15. Arbutin 6-phosphate glucohydrolase
   Arbutin 6-phosphate + H2O -> beta-D-glucose 6-phosphate + Hydroquinone  (cytosol)
   Genes: 445974.6.peg.1000 or (445974.6.peg.1196 and 445974.6.peg.1198) or (445974.6.peg.1347 and 445974.6.peg.2534) or 445974.6.peg.1418 or (445974.6.peg.1440 and 445974.6.peg.2942 and 445974.6.peg.2949 and 445974.6.peg.809) or 445974.6.peg.146 or (445974.6.peg.1607 and 445974.6.peg.987) or 445974.6.peg.1625 or 445974.6.peg.1630 or 445974.6.peg.1640 or (445974.6.peg.1786 and 445974.6.peg.2012 and 445974.6.peg.347) or (445974.6.peg.1793 and 445974.6.peg.1796 and 445974.6.peg.366) or 445974.6.peg.1814 or (445974.6.peg.1826 and 445974.6.peg.2997 and 445974.6.peg.3002) or 445974.6.peg.197 or 445974.6.peg.2245 or 445974.6.peg.2588 or 445974.6.peg.2687 or 445974.6.peg.2707 or 445974.6.peg.2848 or 445974.6.peg.2860 or (445974.6.peg.3009 and 445974.6.peg.3014) or 445974.6.peg.362 or (445974.6.peg.381 and 445974.6.peg.844) or 445974.6.peg.539 or 445974.6.peg.749 or 445974.6.peg.982

16. alcohol dehydrogenase (ethanol), EC 1.1.1.1, 1.1.1.71
   ethanol + NAD+ <-> acetaldehyde + H+ + NADH  (cytosol)
   Genes: 445974.6.peg.1269 or 445974.6.peg.1507

17. 6-phospho-beta-glucosidase
   6-Phospho-beta-D-glucosyl-(1,4)-D-glucose + H2O -> D-Glucose 6-phosphate + D-glucose  (cytosol)
   Genes: 445974.6.peg.1000 or (445974.6.peg.1196 and 445974.6.peg.1198) or (445974.6.peg.1347 and 445974.6.peg.2534) or 445974.6.peg.1418 or (445974.6.peg.1440 and 445974.6.peg.2942 and 445974.6.peg.2949 and 445974.6.peg.809) or 445974.6.peg.146 or (445974.6.peg.1607 and 445974.6.peg.987) or 445974.6.peg.1625 or 445974.6.peg.1630 or 445974.6.peg.1640 or (445974.6.peg.1786 and 445974.6.peg.2012 and 445974.6.peg.347) or (445974.6.peg.1793 and 445974.6.peg.1796 and 445974.6.peg.366) or 445974.6.peg.1814 or (445974.6.peg.1826 and 445974.6.peg.2997 and 445974.6.peg.3002) or 445974.6.peg.197 or 445974.6.peg.2245 or 445974.6.peg.2588 or 445974.6.peg.2687 or 445974.6.peg.2707 or 445974.6.peg.2848 or 445974.6.peg.2860 or (445974.6.peg.3009 and 445974.6.peg.3014) or 445974.6.peg.362 or (445974.6.peg.381 and 445974.6.peg.844) or 445974.6.peg.539 or 445974.6.peg.749 or 445974.6.peg.982

18. aldose 1-epimerase (glucose), reversible
   beta D-glucose <-> D-glucose  (cytosol)
   Genes: 445974.6.peg.62

19. Hexokinase (D-Glucose:ATP), EC 2.7.1.1, 2.7.1.2
   ATP + D-glucose -> ADP + D-Glucose 6-phosphate + H+  (cytosol)
   Genes: 445974.6.peg.2214

20. Enolase, EC 4.2.1.11
   D-Glycerate 2-phosphate <-> H2O + Phosphoenolpyruvate  (cytosol)
   Genes: 445974.6.peg.1832 or 445974.6.peg.2268

21. Pyruvate Kinase, EC 2.7.1.40
   ADP + H+ + Phosphoenolpyruvate -> ATP + pyruvate  (cytosol)
   Genes: 445974.6.peg.54 or 445974.6.peg.89

22. L-Lactate Dehydrogenase, EC 1.1.1.27
   (S)-lactate + NAD+ <-> H+ + NADH + pyruvate  (cytosol)
   Genes: 445974.6.peg.513

23. pyruvate dehydrogenase (lipoamide), EC 1.2.4.1
   H+ + lipoamide + pyruvate -> S-Acetyldihydrolipoamide + CO2  (cytosol)

24. pyruvate dehydrogenase (dihydrolipoamide) reversible, EC 2.3.1.12, 2.3.1.168
   S-Acetyldihydrolipoamide + CoA <-> Acetyl-CoA + dihydrolipoamide  (cytosol)

25. pyruvate dehydrogenase (dihydrolipoamide dehydrogenase)
   dihydrolipoamide + NAD+ -> H+ + lipoamide + NADH  (cytosol)
   Genes: 445974.6.peg.1569

26. Pyruvate,phosphate dikinase., EC 2.7.9.1
   ATP + phosphate + pyruvate -> AMP + H+ + Phosphoenolpyruvate + Diphosphate  (cytosol)
   Genes: 445974.6.peg.2147

27. fructose-1-phosphate kinase, EC 2.7.1.56
   ATP + D-Fructose 1-phosphate -> ADP + D-Fructose 1,6-bisphosphate + H+  (cytosol)
   Genes: 445974.6.peg.2547

28. glucose-1-phosphate adenylyltransferase, EC 2.7.7.27
   ATP + D-Glucose 1-phosphate + H+ -> ADP alpha-D-glucoside(2-) + Diphosphate  (cytosol)
   Genes: 445974.6.peg.1489 and 445974.6.peg.1490

29. ATPD-glucose 6-phosphotransferase
   ATP + beta D-glucose -> ADP + beta-D-glucose 6-phosphate + H+  (cytosol)
   Genes: 445974.6.peg.2214

30. Phosphofructokinase, EC 2.7.1.11, 2.7.1.144, 2.7.1.56
   ATP + D-Tagatose 6-phosphate -> ADP + H+ + D-Tagatose 1,6-biphosphate  (cytosol)
   Genes: 445974.6.peg.170 or (445974.6.peg.1964 and 445974.6.peg.2910) or 445974.6.peg.2240 or 445974.6.peg.2547 or 445974.6.peg.750 or 445974.6.peg.90

31. Phosphoglycerate Mutase, EC 5.4.2.1, 5.4.2.11, 5.4.2.12
   D-Glycerate 2-phosphate <-> 3-Phospho-D-glycerate  (cytosol)
   Genes: 445974.6.peg.174 or 445974.6.peg.2030